One subsystem of 1307.4627 (emmamglass/Bacterial_Pathogens_GENRE_Database), a genome-scale metabolic model of Streptococcus suis: 74 reactions and 80 genes.
The model file names no subsystems; reactions are grouped by the subsystem or pathway that their identifiers have in BiGG, VMH, KEGG or MetaCyc, so a group may be only a fragment of its pathway.
The model names genes by KEGG entries, such as stj:SALIVA_0753. These are probably homologs, not this organism's own genes.

1. 3-Hydroxypropionate:Nadp+ Oxidoreductase, EC 1.1.1.-, 1.1.1.298
   Hydracrylic acid + NADP <=> 3-Oxopropanoate + NADPH + H+  (cytosol)
   Genes: stj:SALIVA_0753

2. Deoxycytidine Triphosphate:Dna Deoxynucleotidyltransferase (Dna-Directed), EC 2.7.7.7
   PPi => dCTP  (cytosol)
   Genes: rrs:RoseRS_1899 or ssut:TL13_1229 or rbar:AWN76_001780 or fpf:DCC35_03840 or salq:SYNTR_2004 or srp:SSUST1_1849 or ssk:SSUD12_1497 or sst:SSUST3_0604 or ssb:SSUBM407_0002 or rgn:RGna_12450 or ssut:TL13_1117 or snx:SPNOXC00190 or sst:SSUST3_1474

3. Dcdp Phosphotransferase, EC 2.7.4.6
   ATP + dCDP <=> ADP + dCTP  (cytosol)
   Genes: mig:Metig_1455 or ssq:SSUD9_0988

4. dCTP:cytidine 5'-phosphotransferase, EC 2.7.1.48
   dCTP + Cytidine <=> CMP + H+ + dCDP  (cytosol)
   Genes: ssb:SSUBM407_1521

5. 2'-Deoxycytidine diphosphate:oxidized-thioredoxin 2'-oxidoreductase, EC 1.17.4.1
   CDP + trdrd <=> dCDP + H2O + trdox  (cytosol)
   Genes: abi:Aboo_1160 or sst:SSUST3_1221 or thm:CL1_0862 or ssb:SSUBM407_0740 or jpo:G7058_09485

6. dCTP:uridine 5'-phosphotransferase, EC 2.7.1.48
   Uridine + dCTP <=> H+ + UMP + dCDP  (cytosol)
   Genes: ssb:SSUBM407_1521

7. Rxnqt-4150, EC 3.1.3.5
   UMP + H2O => Phosphate + Uridine  (cytosol)
   Genes: ssui:T15_1540 or tco:Theco_1499 or ssus:NJAUSS_0941 or sgg:SGGBAA2069_c11720 or sst:SSUST3_1947 or bcir:C2I06_22655 or sgo:SGO_0096 or bih:BIP78_1623 or paeq:R50912_06795

8. Cytidine Deaminase, EC 3.5.4.5
   Cytidine + H2O + H+ <=> Uridine + NH3  (cytosol)
   Genes: ssb:SSUBM407_0848 or sagp:V193_04415 or fpr:FP2_09840

9. ITP:uridine 5'-phosphotransferase, EC 2.7.1.48
   ITP + Uridine <=> H+ + IDP + UMP  (cytosol)
   Genes: ssb:SSUBM407_1521

10. ITP:cytidine 5'-phosphotransferase, EC 2.7.1.48
   ITP + Cytidine <=> CMP + H+ + IDP  (cytosol)
   Genes: ssb:SSUBM407_1521

11. dUTP:uridine 5'-phosphotransferase, EC 2.7.1.48
   Uridine + dUTP <=> H+ + UMP + dUDP  (cytosol)
   Genes: ssb:SSUBM407_1521

12. dGTP:uridine 5'-phosphotransferase, EC 2.7.1.48
   dGTP + Uridine <=> H+ + UMP + dGDP  (cytosol)
   Genes: ssb:SSUBM407_1521

13. GTP:uridine 5'-phosphotransferase, EC 2.7.1.48
   GTP + Uridine <=> GDP + H+ + UMP  (cytosol)
   Genes: ssb:SSUBM407_1521

14. UTP:uridine 5'-phosphotransferase, EC 2.7.1.48
   UTP + Uridine <=> UDP + H+ + UMP  (cytosol)
   Genes: ssb:SSUBM407_1521

15. dTTP:uridine 5'-phosphotransferase, EC 2.7.1.48
   Uridine + TTP <=> H+ + UMP + dTDP  (cytosol)
   Genes: ssb:SSUBM407_1521

16. ATP:uridine 5'-phosphotransferase, EC 2.7.1.48
   ATP + Uridine <=> ADP + H+ + UMP  (cytosol)
   Genes: ssb:SSUBM407_1521

17. dATP:uridine 5'-phosphotransferase, EC 2.7.1.48
   dATP + Uridine <=> H+ + UMP + dADP  (cytosol)
   Genes: ssb:SSUBM407_1521

18. Ump Kinase, EC 2.7.4.14, 2.7.4.22, 2.7.4.4
   ATP + H+ + UMP <=> ADP + UDP  (cytosol)
   Genes: ssi:SSU1160 or ssu:SSU05_1271

19. dATP:cytidine 5'-phosphotransferase, EC 2.7.1.48
   dATP + Cytidine <=> CMP + H+ + dADP  (cytosol)
   Genes: ssb:SSUBM407_1521

20. Dtdp Phosphotransferase, EC 2.7.4.6
   dTDP + ATP <=> ADP + TTP  (cytosol)
   Genes: mig:Metig_1455 or ssq:SSUD9_0988

21. dTTP:cytidine 5'-phosphotransferase, EC 2.7.1.48
   TTP + Cytidine <=> CMP + H+ + dTDP  (cytosol)
   Genes: ssb:SSUBM407_1521

22. Thymidylate Kinase, EC 2.7.4.12, 2.7.4.13, 2.7.4.9
   ATP + H+ + dTMP <=> ADP + dTDP  (cytosol)
   Genes: sst:SSUST3_0822

23. dGTP:cytidine 5'-phosphotransferase, EC 2.7.1.48
   dGTP + Cytidine <=> CMP + H+ + dGDP  (cytosol)
   Genes: ssb:SSUBM407_1521

24. 2'-Deoxyuridine 5'-diphosphate:oxidized-thioredoxin, EC 1.17.4.1
   UDP + trdrd <=> dUDP + H2O + trdox  (cytosol)
   Genes: abi:Aboo_1160 or sst:SSUST3_1221 or thm:CL1_0862 or ssb:SSUBM407_0740 or jpo:G7058_09485

25. Dudp Phosphotransferase, EC 2.7.4.6
   ATP + dUDP <=> dUTP + ADP  (cytosol)
   Genes: mig:Metig_1455 or ssq:SSUD9_0988

26. dUTP:cytidine 5'-phosphotransferase, EC 2.7.1.48
   dUTP + Cytidine <=> CMP + H+ + dUDP  (cytosol)
   Genes: ssb:SSUBM407_1521

27. ATP:dUMP phosphotransferase, EC 2.7.4.4, 2.7.4.9
   ATP + H+ + dUMP <=> ADP + dUDP  (cytosol)
   Genes: sst:SSUST3_0822

28. Dutp Pyrophosphatase, EC 3.6.1.19, 3.6.1.23
   H2O + dUTP => PPi + 2 H+ + dUMP  (cytosol)
   Genes: sst:SSUST3_1883 or ntr:B0W44_04475 or ssb:SSUBM407_1590

29. 5'-Nucleotidase (Dump), EC 3.1.3.5
   dUMP + H2O => Phosphate + Deoxyuridine  (cytosol)
   Genes: ssui:T15_1540 or tco:Theco_1499 or ssus:NJAUSS_0941 or sgg:SGGBAA2069_c11720 or sst:SSUST3_1947 or bcir:C2I06_22655 or sgo:SGO_0096 or bih:BIP78_1623 or paeq:R50912_06795

30. Deoxycytidine aminohydrolase, EC 3.5.4.14, 3.5.4.5
   Deoxycytidine + H2O + H+ <=> Deoxyuridine + NH3  (cytosol)
   Genes: ssb:SSUBM407_0848 or sagp:V193_04415 or fpr:FP2_09840

31. deoxyuridine:orthophosphate 2-deoxy-D-ribosyltransferase, EC 2.4.2.1, 2.4.2.23, 2.4.2.3
   Phosphate + Deoxyuridine <=> Uracil + deoxyribose-1-phosphate  (cytosol)
   Genes: ssb:SSUBM407_1344 or ssa:SSA_2046 or ssb:SSUBM407_0846 or ssb:SSUBM407_1142 or sst:SSUST3_1309

32. UMP diphosphorylase, EC 2.4.2.9
   PRPP + Uracil => PPi + H+ + UMP  (cytosol)
   Genes: ssb:SSUBM407_1098 or sst:SSUST3_1394

33. Uridine:Phosphate Alpha-D-Ribosyltransferase, EC 2.4.2.2, 2.4.2.3
   Phosphate + Uridine <=> Uracil + Ribose 1-phosphate  (cytosol)
   Genes: ssb:SSUBM407_0846 or ssb:SSUBM407_1142

34. Cytidine:orthophosphate alpha-D-ribosyltransferase, EC 2.4.2.2
   Cytosine + Ribose 1-phosphate => Phosphate + Cytidine  (cytosol)
   Genes: ssb:SSUBM407_0846

35. UTP:cytidine 5'-phosphotransferase, EC 2.7.1.48
   UTP + Cytidine <=> UDP + CMP + H+  (cytosol)
   Genes: ssb:SSUBM407_1521

36. ATP:cytidine 5'-phosphotransferase, EC 2.7.1.-, 2.7.1.213, 2.7.1.48
   ATP + Cytidine <=> ADP + CMP + H+  (cytosol)
   Genes: ssb:SSUBM407_1521

37. GTP:cytidine 5'-phosphotransferase, EC 2.7.1.-, 2.7.1.48
   GTP + Cytidine <=> GDP + CMP + H+  (cytosol)
   Genes: ssb:SSUBM407_1521

38. Thymidine:Phosphate Deoxy-Alpha-D-Ribosyltransferase, EC 2.4.2.2, 2.4.2.4
   Phosphate + Thymidine <=> Thymine + deoxyribose-1-phosphate  (cytosol)
   Genes: ssb:SSUBM407_0846

39. ATP:deoxyuridine 5'-phosphotransferase, EC 2.7.1.21
   ATP + Deoxyuridine <=> ADP + H+ + dUMP  (cytosol)
   Genes: sst:SSUST3_0981

40. Dcmp Aminohydrolase, EC 3.5.4.12
   H2O + H+ + dCMP <=> NH3 + dUMP  (cytosol)
   Genes: ssk:SSUD12_1580

41. 5,10-Methylenetetrahydrofolate:dUMP C-methyltransferase, EC 2.1.1.45
   5-10-Methylenetetrahydrofolate + dUMP => dTMP + Dihydrofolate  (cytosol)
   Genes: ssf:SSUA7_0774

42. 5'-nucleotidase (dTMP), EC 3.1.3.35, 3.1.3.5
   dTMP + H2O => Thymidine + Phosphate  (cytosol)
   Genes: ssui:T15_1540 or tco:Theco_1499 or ssus:NJAUSS_0941 or sgg:SGGBAA2069_c11720 or sst:SSUST3_1947 or bcir:C2I06_22655 or sgo:SGO_0096 or bih:BIP78_1623 or paeq:R50912_06795

43. ATP:thymidine 5'-phosphotransferase, EC 2.7.1.21
   Thymidine + ATP <=> dTMP + ADP + H+  (cytosol)
   Genes: sst:SSUST3_0981

44. Thioredoxin Reductase (Nadph), EC 1.6.4.5, 1.8.1.9
   NADPH + H+ + trdox <=> NADP + trdrd  (cytosol)
   Genes: ccur:IAR63_01825 or ssu:SSU05_1737 or mhad:B586_16720 or upi:EJG51_003790

45. dCDP nucleotidohydrolase, EC 3.6.1.12, 3.6.1.6
   H2O + dCDP => Phosphate + 2 H+ + dCMP  (cytosol)
   Genes: kqi:F1D05_37575

46. 5'-Nucleotidase (Dcmp), EC 3.1.3.-, 3.1.3.5
   dCMP + H2O => Phosphate + Deoxycytidine  (cytosol)
   Genes: ssui:T15_1540 or tco:Theco_1499 or ssus:NJAUSS_0941 or sgg:SGGBAA2069_c11720 or sst:SSUST3_1947 or bcir:C2I06_22655 or sgo:SGO_0096 or bih:BIP78_1623 or paeq:R50912_06795

47. Cytidylate Kinase, EC 2.7.4.14, 2.7.4.25
   ATP + H+ + dCMP <=> ADP + dCDP  (cytosol)
   Genes: ssu:SSU05_1271

48. dCTP nucleotidohydrolase, EC 3.6.1.12, 3.6.1.65, 3.6.1.9
   dCTP + H2O => PPi + 2 H+ + dCMP  (cytosol)
   Genes: kqi:F1D05_37575

49. Deoxythymidine Triphosphate:Dna Deoxynucleotidyltransferase (Dna-Directed), EC 2.7.7.7
   PPi => TTP  (cytosol)
   Genes: rrs:RoseRS_1899 or ssut:TL13_1229 or rbar:AWN76_001780 or fpf:DCC35_03840 or salq:SYNTR_2004 or srp:SSUST1_1849 or ssk:SSUD12_1497 or sst:SSUST3_0604 or ssb:SSUBM407_0002 or rgn:RGna_12450 or ssut:TL13_1117 or snx:SPNOXC00190 or sst:SSUST3_1474

50. (Z)-3-ureidoacrylate-peracid amidohydrolase, EC 3.5.1.-, 3.5.1.110
   (2Z)-3-(carbamoylamino)prop-2-eneperoxoic acid + H2O <=> (2Z)-3-aminoprop-2-eneperoxoic acid + Carbamate + H+  (cytosol)
   Genes: pig:EGT29_02725

51. Ureidoacrylate Amidohydrolase, EC 3.5.1.110
   (2Z)-3-(carbamoylamino)prop-2-enoate + H2O => (2Z)-3-aminoprop-2-enoate + H+ + Carbamate  (cytosol)
   Genes: pig:EGT29_02725

52. Cytidine-5'-Monophosphate Phosphohydrolase, EC 3.1.3.5, 3.1.3.91
   H2O + CMP => Phosphate + Cytidine  (cytosol)
   Genes: ssui:T15_1540 or tco:Theco_1499 or ssus:NJAUSS_0941 or sgg:SGGBAA2069_c11720 or sst:SSUST3_1947 or bcir:C2I06_22655 or sgo:SGO_0096 or bih:BIP78_1623 or paeq:R50912_06795

53. 2',3'-Cyclic UMP 3'-nucleotidohydrolase, EC 3.1.4.16
   2',3'-Cyclic UMP + H2O <=> 3'-UMP + H+  (cytosol)
   Genes: ssus:NJAUSS_0941 or bcir:C2I06_22655 or sst:SSUST3_1934

54. 3'-nucleotidase (3'-UMP), EC 3.1.3.6
   H2O + 3'-UMP => Phosphate + Uridine  (cytosol)
   Genes: ssus:NJAUSS_0941 or bcir:C2I06_22655 or sst:SSUST3_1934

55. 2',3'-Cyclic CMP 3'-nucleotidohydrolase, EC 3.1.4.16
   2',3'-Cyclic CMP + H2O <=> 3'-CMP + H+  (cytosol)
   Genes: ssus:NJAUSS_0941 or bcir:C2I06_22655 or sst:SSUST3_1934

56. 3'-nucleotidase (3'-cMP), EC 3.1.3.6
   H2O + 3'-CMP => Phosphate + Cytidine  (cytosol)
   Genes: ssus:NJAUSS_0941 or bcir:C2I06_22655 or sst:SSUST3_1934

57. ATP:UDP phosphotransferase, EC 2.7.4.6
   ATP + UDP <=> ADP + UTP  (cytosol)
   Genes: mig:Metig_1455 or ssq:SSUD9_0988

58. CTP synthase, EC 6.3.4.2
   H2O + ATP + L-Glutamine + UTP => ADP + Phosphate + L-Glutamate + CTP + 2 H+  (cytosol)
   Genes: ssb:SSUBM407_0301

59. ATP:CDP phosphotransferase, EC 2.7.4.6
   ATP + CDP <=> ADP + CTP  (cytosol)
   Genes: mig:Metig_1455 or ssq:SSUD9_0988

60. Utp:Ammonia Ligase (Adp-Forming), EC 6.3.4.2
   ATP + NH3 + UTP => ADP + Phosphate + CTP + 2 H+  (cytosol)
   Genes: ssb:SSUBM407_0301

61. Atp:2'-Deoxy-5-Hydroxymethylcytidine-5'-Diphosphate Phosphotransferase, EC 2.7.4.6
   2'-Deoxy-5-hydroxymethylcytidine-5'-diphosphate + ATP <=> 2'-Deoxy-5-hydroxymethylcytidine-5'-triphosphate + ADP  (cytosol)
   Genes: mig:Metig_1455 or ssq:SSUD9_0988

62. UTP:RNA uridylyltransferase, EC 2.7.7.48, 2.7.7.52, 2.7.7.6
   PPi => UTP  (cytosol)
   Genes: coo:CCU_27490 or ssb:SSUBM407_0119 or ele:Elen_0715 or ssk:SSUD12_0324 or ssu:SSU05_0423 or sst:SSUST3_0132 or ssk:SSUD12_0100

63. Ctp:Rna Cytidylyltransferase (Dna-Directed), EC 2.7.7.48, 2.7.7.6
   PPi => CTP  (cytosol)
   Genes: coo:CCU_27490 or ssb:SSUBM407_0119 or ele:Elen_0715 or ssk:SSUD12_0324 or ssu:SSU05_0423 or sst:SSUST3_0132 or ssk:SSUD12_0100

64. OPRT, EC 2.4.2.10
   Orotidylic acid + PPi + H+ <=> PRPP + Orotate  (cytosol)
   Genes: ssf:SSUA7_0882

65. (S)-Dihydroorotate:Nad+ Oxidoreductase, EC 1.3.1.14, 1.3.3.2
   NAD + S-Dihydroorotate <=> Orotate + NADH + H+  (cytosol)
   Genes: ssk:SSUD12_0876 or cob:COB47_1173

66. CARBPSYN-RXN, EC 6.3.5.5
   H2O + 2 ATP + L-Glutamine + H2CO3 => 2 ADP + Phosphate + L-Glutamate + 2 H+ + Carbamoylphosphate  (cytosol)
   Genes: ttk:TST_1061 or haxi:HAALTHF_04080n or ssk:SSUD12_1010 or ssut:TL13_1021

67. ASPCARBTRANS-RXN, EC 2.1.3.2
   Carbamoylphosphate + L-Aspartate => Phosphate + H+ + N-Carbamoyl-L-aspartate  (cytosol)
   Genes: sst:SSUST3_0926 or smag:AN936_04810

68. Dihydroorotase, EC 3.5.2.3
   N-Carbamoyl-L-aspartate + H+ <=> S-Dihydroorotate + H2O  (cytosol)
   Genes: sst:SSUST3_1038

69. Dihydroorotate Dehydrogenase (Ambiguous), EC 1.3.3.1, 1.3.98.1
   O2 + S-Dihydroorotate => H2O2 + Orotate  (cytosol)
   Genes: ssq:SSUD9_0275

70. Polyribonucleotide:Phosphate Uridylyltransferase, EC 2.7.7.8
   Phosphate => UDP  (cytosol)
   Genes: sst:SSUST3_1769 or has:Halsa_1323

71. Polyribonucleotide:Phosphate Cytidylyltransferase, EC 2.7.7.8
   Phosphate => CDP  (cytosol)
   Genes: sst:SSUST3_1769 or has:Halsa_1323

72. Cytidylate Kinase, EC 2.7.4.14, 2.7.4.25
   ATP + CMP + H+ <=> ADP + CDP  (cytosol)
   Genes: ssu:SSU05_1271

73. ODCase, EC 4.1.1.23
   H+ + Orotidylic acid => CO2 + UMP  (cytosol)
   Genes: sst:SSUST3_1043

74. P1,P4-Bis(5'-Uridyl)-Tetraphosphate Uridylohydrolase, EC 3.6.1.17
   UppppU + H2O => UTP + H+ + UMP  (cytosol)
   Genes: pyw:PYWP30_01139

Subsystem: Pyrimidine metabolism